Fatty acid biosynthesis in Clostridium difficile BI1
Subsystem of Path2Models BMID000000142160, a genome-scale metabolic model of Clostridium difficile BI1. It holds 42 reactions and 11 genes.
The model assigns no subsystems; reactions are grouped by the KEGG pathway of their KEGG reaction, so a group may be only a fragment of its pathway. Arrows are two-way because the pipeline did not curate directions.

- H(+) + NADH(2-) + trans-Hexadec-2-enoyl-[acp] <=> NAD(+) + palmitoyl-[acyl-carrier protein] in the intracellular. Hexadecanoyl-[acyl-carrier protein]:malonyl-CoA C-acyltransferase(decarboxylating, oxoacyl- and enoyl-reducing) (EC 1.3.1.9, 2.3.1.86), encoded by CDBI1_05310. KEGG R04969.
- CO(2) + 3-Oxostearoyl-[acp] + holo-[acyl-carrier protein] <=> carboxyacetyl-[acyl-carrier protein] + palmitoyl-[acyl-carrier protein] in the intracellular. R07762 (EC 2.3.1.179, 2.3.1.199, 2.3.1.41), encoded by CDBI1_05330. KEGG R07762.
- H(+) + trans-Hexadec-2-enoyl-[acp] + NADPH <=> NADP(+) + palmitoyl-[acyl-carrier protein] in the intracellular. Hexadecanoyl-[acyl-carrier protein:malonyl-CoA C-acyltransferase(decarboxylating, oxoacyl- and enoyl-reducing and thioester-hydrolysing) (EC 1.3.1.10, 2.3.1.85), encoded by CDBI1_05310. KEGG R04970.
- H(+) + 3-Oxostearoyl-[acp] + NADPH <=> 3-Hydroxyoctadecanoyl-[acp] + NADP(+) in the intracellular. R07763 (EC 1.1.1.100), encoded by CDBI1_05320 or CDBI1_12520. KEGG R07763.
- H2O + (2E)-Octadecenoyl-[acp] <=> 3-Hydroxyoctadecanoyl-[acp] in the intracellular. R07764 (EC 4.2.1.134), encoded by CDBI1_00710. KEGG R07764.
- H(+) + 3-oxopalmitoyl-[acyl-carrier protein] + NADPH <=> (3R)-3-Hydroxypalmitoyl-[acyl-carrier protein] + NADP(+) in the intracellular. (3R)-3-Hydroxypalmitoyl-[acyl-carrier-protein]:NADP+ oxidoreductase (EC 1.1.1.100, 2.3.1.85, 2.3.1.86), encoded by CDBI1_05320 or CDBI1_12520. KEGG R04543.
- H2O + trans-Hexadec-2-enoyl-[acp] <=> (3R)-3-Hydroxypalmitoyl-[acyl-carrier protein] in the intracellular. (3R)-3-Hydroxypalmitoyl-[acyl-carrier-protein] hydro-lyase (EC 2.3.1.85, 2.3.1.86, 4.2.1.59, 4.2.1.61), encoded by CDBI1_00710. KEGG R04544.
- H(+) + 3-Oxotetradecanoyl-[acp] + NADPH <=> (3R)-3-Hydroxytetradecanoyl-[acyl-carrier protein] + NADP(+) in the intracellular. (3R)-3-Hydroxytetradecanoyl-[acyl-carrier-protein]:NADP+ oxidoreductase (EC 1.1.1.100, 2.3.1.85, 2.3.1.86), encoded by CDBI1_05320 or CDBI1_12520. KEGG R04566.
- H2O + trans-Tetradec-2-enoyl-[acp] <=> (3R)-3-Hydroxytetradecanoyl-[acyl-carrier protein] in the intracellular. (3R)-3-Hydroxypalmitoyl-[acyl-carrier-protein] hydro-lyase (EC 2.3.1.85, 2.3.1.86, 4.2.1.59, 4.2.1.61), encoded by CDBI1_00710. KEGG R04568.
- H(+) + 3-Oxododecanoyl-[acp] + NADPH <=> (R)-3-Hydroxydodecanoyl-[acp] + NADP(+) in the intracellular. (3R)-3-Hydroxydodecanoyl-[acyl-carrier-protein]:NADP+ oxidoreductase (EC 1.1.1.100, 2.3.1.85, 2.3.1.86), encoded by CDBI1_05320 or CDBI1_12520. KEGG R04964.
- H2O + trans-Dodec-2-enoyl-[acp] <=> (R)-3-Hydroxydodecanoyl-[acp] in the intracellular. (3R)-3-Hydroxybutanoyl-[acyl-carrier-protein] hydro-lyase (EC 2.3.1.85, 2.3.1.86, 4.2.1.58, 4.2.1.59, 4.2.1.60, 4.2.1.61), encoded by CDBI1_00710. KEGG R04965.
- H(+) + 3-Oxodecanoyl-[acp] + NADPH <=> (3R)-3-Hydroxydecanoyl-[acyl-carrier protein] + NADP(+) in the intracellular. (3R)-3-Hydroxydecanoyl-[acyl-carrier-protein]:NADP+ oxidoreductase (EC 1.1.1.100, 2.3.1.85, 2.3.1.86), encoded by CDBI1_05320 or CDBI1_12520. KEGG R04534.
- H2O + trans-Dec-2-enoyl-[acp] <=> (3R)-3-Hydroxydecanoyl-[acyl-carrier protein] in the intracellular. (3R)-3-Hydroxybutanoyl-[acyl-carrier-protein] hydro-lyase (EC 2.3.1.85, 2.3.1.86, 4.2.1.58, 4.2.1.59, 4.2.1.60, 4.2.1.61), encoded by CDBI1_00710. KEGG R04535.
- H(+) + 3-Oxooctanoyl-[acp] + NADPH <=> (3R)-3-Hydroxyoctanoyl-[acyl-carrier protein] + NADP(+) in the intracellular. (3R)-3-Hydroxyoctanoyl-[acyl-carrier-protein]:NADP+ oxidoreductase (EC 1.1.1.100, 2.3.1.85, 2.3.1.86), encoded by CDBI1_05320 or CDBI1_12520. KEGG R04536.
- H2O + trans-Oct-2-enoyl-[acp] <=> (3R)-3-Hydroxyoctanoyl-[acyl-carrier protein] in the intracellular. (3R)-3-Hydroxybutanoyl-[acyl-carrier-protein] hydro-lyase (EC 2.3.1.85, 2.3.1.86, 4.2.1.58, 4.2.1.59, 4.2.1.61), encoded by CDBI1_00710. KEGG R04537.
- H(+) + 3-Oxohexanoyl-[acp] + NADPH <=> (R)-3-Hydroxyhexanoyl-[acp] + NADP(+) in the intracellular. (3R)-3-Hydroxyhexanoyl-[acyl-carrier-protein]:NADP+ oxidoreductase (EC 1.1.1.100, 2.3.1.85, 2.3.1.86), encoded by CDBI1_05320 or CDBI1_12520. KEGG R04953.
- H2O + trans-Hex-2-enoyl-[acp] <=> (R)-3-Hydroxyhexanoyl-[acp] in the intracellular. (3R)-3-Hydroxybutanoyl-[acyl-carrier-protein] hydro-lyase (EC 2.3.1.85, 2.3.1.86, 4.2.1.58, 4.2.1.59), encoded by CDBI1_00710. KEGG R04954.
- H(+) + acetoacetyl-[acyl-carrier protein] + NADPH <=> NADP(+) + (3R)-3-Hydroxybutanoyl-[acyl-carrier protein] in the intracellular. (3R)-3-Hydroxybutanoyl-[acyl-carrier protein]:NADP+ oxidoreductase (EC 1.1.1.100, 2.3.1.85, 2.3.1.86), encoded by CDBI1_05320 or CDBI1_12520. KEGG R04533.
- H2O + But-2-enoyl-[acyl-carrier protein] <=> (3R)-3-Hydroxybutanoyl-[acyl-carrier protein] in the intracellular. (3R)-3-Hydroxybutanoyl-[acyl-carrier-protein] hydro-lyase (EC 4.2.1.58, 4.2.1.59), encoded by CDBI1_00710. KEGG R04428.
- H(+) + trans-Tetradec-2-enoyl-[acp] + NADPH <=> NADP(+) + myristoyl-[acyl-carrier protein] in the intracellular. Tetradecanoyl-[acyl-carrier protein]:malonyl-CoA C-acyltransferase(decarboxylating, oxoacyl- and enoyl-reducing and thioester-hydrolysing) (EC 1.3.1.10, 2.3.1.85), encoded by CDBI1_05310. KEGG R04967.
- H(+) + NADH(2-) + trans-Tetradec-2-enoyl-[acp] <=> myristoyl-[acyl-carrier protein] + NAD(+) in the intracellular. Tetradecanoyl-[acyl-carrier protein]:malonyl-CoA C-acyltransferase(decarboxylating, oxoacyl- and enoyl-reducing) (EC 1.3.1.9, 2.3.1.86), encoded by CDBI1_05310. KEGG R04966.
- CO(2) + 3-oxopalmitoyl-[acyl-carrier protein] + holo-[acyl-carrier protein] <=> carboxyacetyl-[acyl-carrier protein] + myristoyl-[acyl-carrier protein] in the intracellular. Tetradecanoyl-[acyl-carrier protein]:malonyl-[acyl-carrier-protein] C-acyltransferase (decarboxylating) (EC 2.3.1.179, 2.3.1.180, 2.3.1.41, 2.3.1.85, 2.3.1.86), encoded by CDBI1_05330. KEGG R04968.
- acetyl-[acyl-carrier protein] + carboxyacetyl-[acyl-carrier protein] <=> acetoacetyl-[acyl-carrier protein] + CO(2) + holo-[acyl-carrier protein] in the intracellular. Acyl-[acyl-carrier-protein]:malonyl-[acyl-carrier-protein] C-acyltransferase (decarboxylating) (EC 2.3.1.179, 2.3.1.180, 2.3.1.41, 2.3.1.85, 2.3.1.86), encoded by CDBI1_05305 or CDBI1_05330. KEGG R04355.
- CoA + acetyl-[acyl-carrier protein] <=> acetyl-CoA(4-) + holo-[acyl-carrier protein] in the intracellular. acetyl-CoA:[acyl-carrier-protein] S-acetyltransferase (EC 2.3.1.179, 2.3.1.180, 2.3.1.38, 2.3.1.41, 2.3.1.85, 2.3.1.86), encoded by CDBI1_05305. KEGG R01624.
- CO(2) + 3-Oxotetradecanoyl-[acp] + holo-[acyl-carrier protein] <=> carboxyacetyl-[acyl-carrier protein] + a dodecanoyl-[acp] in the intracellular. dodecanoyl-[acyl-carrier-protein]:malonyl-[acyl-carrier-protein] C-acyltransferase (decarboxylating) (EC 2.3.1.179, 2.3.1.180, 2.3.1.41, 2.3.1.85, 2.3.1.86), encoded by CDBI1_05330. KEGG R04726.
- H(+) + NADH(2-) + trans-Dodec-2-enoyl-[acp] <=> a dodecanoyl-[acp] + NAD(+) in the intracellular. Dodecanoyl-[acyl-carrier protein]:malonyl-CoA C-acyltransferase(decarboxylating, oxoacyl- and enoyl-reducing) (EC 1.3.1.9, 2.3.1.86), encoded by CDBI1_05310. KEGG R04724.
- H(+) + trans-Dodec-2-enoyl-[acp] + NADPH <=> NADP(+) + a dodecanoyl-[acp] in the intracellular. Dodecanoyl-[acyl-carrier protein]: malonyl-CoA C-acyltransferase(decarboxylating, oxoacyl- and enoyl-reducing and thioester-hydrolysing) (EC 1.3.1.10, 2.3.1.85), encoded by CDBI1_05310. KEGG R04725.
- H(+) + trans-Dec-2-enoyl-[acp] + NADPH <=> decanoyl-[acyl-carrier protein] + NADP(+) in the intracellular. Decanoyl-[acyl-carrier protein]:malonyl-CoA C-acyltransferase(decarboxylating, oxoacyl- and enoyl-reducing and thioester-hydrolysing) (EC 1.3.1.10, 2.3.1.85), encoded by CDBI1_05310. KEGG R04962.
- H(+) + NADH(2-) + trans-Dec-2-enoyl-[acp] <=> decanoyl-[acyl-carrier protein] + NAD(+) in the intracellular. Decanoyl-[acyl-carrier protein]:malonyl-CoA C-acyltransferase(decarboxylating, oxoacyl- and enoyl-reducing) (EC 1.3.1.9, 2.3.1.86), encoded by CDBI1_05310. KEGG R04961.
- CO(2) + 3-Oxododecanoyl-[acp] + holo-[acyl-carrier protein] <=> decanoyl-[acyl-carrier protein] + carboxyacetyl-[acyl-carrier protein] in the intracellular. Decanoyl-[acyl-carrier protein]:malonyl-[acyl-carrier-protein] C-acyltransferase (decarboxylating) (EC 2.3.1.179, 2.3.1.180, 2.3.1.41, 2.3.1.85, 2.3.1.86), encoded by CDBI1_05330. KEGG R04963.
- CO(2) + 3-Oxodecanoyl-[acp] + holo-[acyl-carrier protein] <=> carboxyacetyl-[acyl-carrier protein] + octanoyl-[acyl-carrier protein] in the intracellular. Octanoyl-[acyl-carrier protein]:malonyl-[acyl-carrier-protein] C-acyltransferase (decarboxylating) (EC 2.3.1.179, 2.3.1.180, 2.3.1.41, 2.3.1.85, 2.3.1.86), encoded by CDBI1_05330. KEGG R04960.
- CO(2) + 3-Oxooctanoyl-[acp] + holo-[acyl-carrier protein] <=> carboxyacetyl-[acyl-carrier protein] + Hexanoyl-[acp] in the intracellular. hexanoyl-[acyl-carrier protein]:malonyl-[acyl-carrier-protein] C-acyltransferase (decarboxylating) (EC 2.3.1.179, 2.3.1.180, 2.3.1.41, 2.3.1.85, 2.3.1.86), encoded by CDBI1_05330. KEGG R04957.
- H(+) + NADH(2-) + trans-Hex-2-enoyl-[acp] <=> Hexanoyl-[acp] + NAD(+) in the intracellular. Hexanoyl-[acyl-carrier protein]:malonyl-CoA C-acyltransferase(decarboxylating, oxoacyl- and enoyl-reducing) (EC 1.3.1.9, 2.3.1.86), encoded by CDBI1_05310. KEGG R04955.
- H(+) + trans-Hex-2-enoyl-[acp] + NADPH <=> Hexanoyl-[acp] + NADP(+) in the intracellular. Hexanoyl-[acyl-carrier protein]:oxoacyl- and enoyl-reducing and thioester-hydrolysing) (EC 1.3.1.10, 2.3.1.85), encoded by CDBI1_05310. KEGG R04956.
- H(+) + trans-Oct-2-enoyl-[acp] + NADPH <=> NADP(+) + octanoyl-[acyl-carrier protein] in the intracellular. Octanoyl-[acyl-carrier protein]:malonyl-CoA C-acyltransferase(decarboxylating, oxoacyl- and enoyl-reducing and thioester-hydrolysing) (EC 1.3.1.10, 2.3.1.85), encoded by CDBI1_05310. KEGG R04959.
- H(+) + But-2-enoyl-[acyl-carrier protein] + NADPH <=> Butyryl-[acp] + NADP(+) in the intracellular. Butyryl-[acyl-carrier protein]:malonyl-CoA C-acyltransferase(decarboxylating, oxoacyl- and enoyl-reducing and thioester-hydrolysing) (EC 1.3.1.10), encoded by CDBI1_05310. KEGG R04430.
- H(+) + NADH(2-) + But-2-enoyl-[acyl-carrier protein] <=> Butyryl-[acp] + NAD(+) in the intracellular. Butyryl-[acyl-carrier protein]:malonyl-CoA C-acyltransferase(decarboxylating, oxoacyl- and enoyl-reducing) (EC 1.3.1.9, 2.3.1.86), encoded by CDBI1_05310. KEGG R04429.
- CO(2) + 3-Oxohexanoyl-[acp] + holo-[acyl-carrier protein] <=> carboxyacetyl-[acyl-carrier protein] + Butyryl-[acp] in the intracellular. butyryl-[acyl-carrier protein]:malonyl-[acyl-carrier-protein] C-acyltransferase (decarboxylating) (EC 2.3.1.179, 2.3.1.180, 2.3.1.41, 2.3.1.85, 2.3.1.86), encoded by CDBI1_05330. KEGG R04952.
- CoA + carboxyacetyl-[acyl-carrier protein] <=> malonyl-CoA(5-) + holo-[acyl-carrier protein] in the intracellular. Malonyl-CoA:[acyl-carrier-protein] S-malonyltransferase (EC 2.3.1.0, 2.3.1.39, 2.3.1.85, 2.3.1.86), encoded by CDBI1_05315. KEGG R01626.
- H(+) + malonyl-CoA(5-) + ADP + phosphate <=> acetyl-CoA(4-) + ATP + bicarbonate in the intracellular. Acetyl-CoA:carbon-dioxide ligase (ADP-forming) (EC 6.4.1.2), encoded by CDBI1_09370 or CDBI1_09375 or CDBI1_09380 or CDBI1_09385. KEGG R00742.
- H(+) + NADH(2-) + trans-Oct-2-enoyl-[acp] <=> NAD(+) + octanoyl-[acyl-carrier protein] in the intracellular. Octanoyl-[acyl-carrier protein]:malonyl-CoA C-acyltransferase(decarboxylating, oxoacyl- and enoyl-reducing) (EC 1.3.1.9, 2.3.1.86), encoded by CDBI1_05310. KEGG R04958.
- H(+) + NADH(2-) + (2E)-Octadecenoyl-[acp] <=> Octadecanoyl-[acyl-carrier protein] + NAD(+) in the intracellular. R07765 (EC 1.3.1.93), encoded by CDBI1_05310. KEGG R07765.

Genes: CDBI1_05310, CDBI1_00710, CDBI1_05330, CDBI1_05320, CDBI1_12520, CDBI1_05305, CDBI1_05315, CDBI1_09370, CDBI1_09375, CDBI1_09380, CDBI1_09385